# Cardiolipin Biosynthesis CL(a-13:0/a-17:0/19:0/i-22:0) (SMP0366096, PW371952)

Organism: Homo sapiens
Category: Metabolite Pathway / Metabolic

## Reactions among these elements
1. Dihydroxyacetone phosphate + NADH => Glycerol 3-phosphate + NAD; catalyst: Glycerol-3-phosphate dehydrogenase [NAD(+)], cytoplasmic (GPD1)
2. Anteisotridecanoyl-CoA + Glycerol 3-phosphate => Coenzyme A + LysoPA(a-13:0/0:0); catalyst: Glycerol-3-phosphate acyltransferase (GPAM)
3. LysoPA(a-13:0/0:0) + Anteisoheptadecanoyl-CoA => PA(a-13:0/a-17:0) + Coenzyme A; catalyst: 1-Acyl-sn-glycerol-3-phosphate acyltransferase epsilon (AGPAT5)
4. Cytidine triphosphate + PA(a-13:0/a-17:0) => Pyrophosphate + CDP-DG(a-13:0/a-17:0); catalyst: Phosphatidate cytidylyltransferase 2 (CDS2)
5. CDP-DG(a-13:0/a-17:0) + Glycerol 3-phosphate => PGP(a-13:0/a-17:0) + Cytidine monophosphate; catalyst: CDP-diacylglycerol--glycerol-3-phosphate 3-phosphatidyltransferase, mitochondrial (PGS1)

## Proteins
Glycerol-3-phosphate dehydrogenase [NAD(+)], cytoplasmic (GPD1, P21695); 1-Acyl-sn-glycerol-3-phosphate acyltransferase epsilon (AGPAT5, Q9NUQ2); Phosphatidate cytidylyltransferase 2 (CDS2, O95674); CDP-diacylglycerol--glycerol-3-phosphate 3-phosphatidyltransferase, mitochondrial (PGS1, Q32NB8); Phosphatidylglycerophosphatase and protein-tyrosine phosphatase 1 (PTPMT1, Q8WUK0); Cardiolipin synthase (CRLS1, Q9UJA2); Glycerol-3-phosphate acyltransferase

## Genes in the diagram
GPAM

## Metabolites
Anteisoheptadecanoyl-CoA; Anteisotridecanoyl-CoA; CDP-DG(a-13:0/a-17:0); Coenzyme A; Cytidine monophosphate; Cytidine triphosphate; Dihydroxyacetone phosphate; Glycerol 3-phosphate; Hydrogen Ion; LysoPA(a-13:0/0:0); NAD; NADH; PA(a-13:0/a-17:0); PG(16:0/16:0); PGP(a-13:0/a-17:0); Phosphate; Pyrophosphate; Water

## Description
Cardiolipin (CL) is an important component of the inner mitochondrial membrane where it constitutes about 20% of the total lipid composition. It is essential for the optimal function of numerous enzymes that are involved in mitochondrial energy metabolism (Wikipedia). Cardiolipin biosynthesis occurs mainly in the mitochondria, but there also exists an alternative synthesis route for CDP-diacylglycerol that takes place in the endoplasmic reticulum. This second route may supplement this pathway. All membrane-localized enzymes are coloured dark green in the image. First, dihydroxyacetone phosphate (or glycerone phosphate) from glycolysis is used by the cytosolic enzyme glycerol-3-phosphate dehydrogenase [NAD(+)] to synthesize sn-glycerol 3-phosphate. Second, the mitochondrial outer membrane enzyme glycerol-3-phosphate acyltransferase esterifies an acyl-group to the sn-1 position of sn-glycerol 3-phosphate to form 1-acyl-sn-glycerol 3-phosphate (lysophosphatidic acid or LPA). Third, the enzyme 1-acyl-sn-glycerol-3-phosphate acyltransferase converts LPA into phosphatidic acid (PA or 1,2-diacyl-sn-glycerol 3-phosphate) by esterifying an acyl-group to the sn-2 position of the glycerol backbone. PA is then transferred to the inner mitochondrial membrane to continue cardiolipin synthesis. Fourth, magnesium-dependent phosphatidate cytidylyltransferase catalyzes the conversion of PA into CDP-diacylglycerol. Fifth, CDP-diacylglycerol--glycerol-3-phosphate 3-phosphatidyltransferase synthesizes phosphatidylglycerophosphate (PGP). Sixth, phosphatidylglycerophosphatase and protein-tyrosine phosphatase dephosphorylates PGP to form phosphatidylglycerol (PG). Last, cardiolipin synthase catalyzes the synthesis of cardiolipin by transferring a phosphatidyl group from a second CDP-diacylglycerol to PG. It requires a divalent metal cation cofactor.

## References
PMID 16678169, PMID 21173190, PMID 22409430, PMID 18238778, PMID 16460752, PMID 24549054, PMID 7772607, PMID 14702039, PMID 17974005